A KEGG organism pathway
Organism: Capra hircus (goat) (Eukaryotes > Animals > Mammals > Artiodactyla)
Projected from a reference pathway through KEGG orthologs, so not all of it need apply to this organism.

Reaction sequence 1
(1) Glycerone phosphate <=> D-Glyceraldehyde 3-phosphate. D-Glyceraldehyde 3-phosphate <=> Glycerone phosphate (R01015, EC 5.3.1.1). Catalysed by triosephosphate isomerase (TIM): TPI1 (102168433).
(2) D-Glyceraldehyde 3-phosphate <=> 3-Phospho-D-glyceroyl phosphate. D-Glyceraldehyde 3-phosphate + Orthophosphate + NAD+ <=> 3-Phospho-D-glyceroyl phosphate + NADH + H+ (R01061, EC 1.2.1.12). Catalysed by glyceraldehyde 3-phosphate dehydrogenase (phosphorylating): GAPDH (100860872), 102181016.
(3) 3-Phospho-D-glyceroyl phosphate <=> 3-Phospho-D-glycerate. ATP + 3-Phospho-D-glycerate <=> ADP + 3-Phospho-D-glyceroyl phosphate (R01512, EC 2.7.2.3). Catalysed by phosphoglycerate kinase: PGK1 (102185725), PGK2 (102191475).
(4) 3-Phospho-D-glycerate <=> 2-Phospho-D-glycerate. 2-Phospho-D-glycerate <=> 3-Phospho-D-glycerate (R01518, EC 5.4.2.11). Catalysed by 2,3-bisphosphoglycerate-dependent phosphoglycerate mutase: PGAM2 (102169807), PGAM1 (102171124), 102188713.
(5) 2-Phospho-D-glycerate <=> Phosphoenolpyruvate. 2-Phospho-D-glycerate <=> Phosphoenolpyruvate + H2O (R00658, EC 4.2.1.11). Catalysed by enolase 1/2/3: ENO3 (102174691), ENO1 (102175881), ENO2 (102190860); enolase 4: ENO4 (102186554).
(6) Phosphoenolpyruvate => Pyruvate. ATP + Pyruvate <=> ADP + Phosphoenolpyruvate (R00200, EC 2.7.1.40). Catalysed by pyruvate kinase: PKM (102178731); pyruvate kinase isozymes R/L: PKLR (102187548).

Reaction sequence 2
(1) Ammonia => Carbamoyl phosphate. 2 ATP + Ammonia + CO2 + H2O <=> 2 ADP + Orthophosphate + Carbamoyl phosphate (R00149, EC 6.3.4.16). Catalysed by carbamoyl-phosphate synthase (ammonia): CPS1 (102179612).
(2) Carbamoyl phosphate + L-Ornithine => L-Citrulline. Carbamoyl phosphate + L-Ornithine <=> Orthophosphate + L-Citrulline (R01398, EC 2.1.3.3). Catalysed by ornithine carbamoyltransferase: OTC (100860880).
(3) L-Citrulline + L-Aspartate => N-(L-Arginino)succinate. ATP + L-Citrulline + L-Aspartate <=> AMP + Diphosphate + N-(L-Arginino)succinate (R01954, EC 6.3.4.5). Catalysed by argininosuccinate synthase: ASS1 (100860879).
(4) N-(L-Arginino)succinate => L-Arginine + Fumarate. N-(L-Arginino)succinate <=> Fumarate + L-Arginine (R01086, EC 4.3.2.1). Catalysed by argininosuccinate lyase: ASL (100860854).
(5) L-Arginine => L-Ornithine + Urea. L-Arginine + H2O <=> L-Ornithine + Urea (R00551, EC 3.5.3.1). Catalysed by arginase: ARG1 (100860853), ARG2 (102171613).

Reaction sequence 3
(1) D-Fructose 6-phosphate + D-Glyceraldehyde 3-phosphate <=> D-Erythrose 4-phosphate + D-Xylulose 5-phosphate (R01067, EC 2.2.1.1). Catalysed by transketolase: TKT (102175812), TKTL1 (102175849), TKTL2 (102185546).
(2) D-Erythrose 4-phosphate + D-Fructose 6-phosphate <=> Sedoheptulose 7-phosphate + D-Glyceraldehyde 3-phosphate. Sedoheptulose 7-phosphate + D-Glyceraldehyde 3-phosphate <=> D-Erythrose 4-phosphate + D-Fructose 6-phosphate (R08575, EC 2.2.1.2). Catalysed by transaldolase: 102184409.
(3) Sedoheptulose 7-phosphate + D-Glyceraldehyde 3-phosphate <=> D-Ribose 5-phosphate + D-Xylulose 5-phosphate (R01641, EC 2.2.1.1). Catalysed by transketolase: TKT, TKTL1, TKTL2.
(4) D-Xylulose 5-phosphate <=> D-Ribulose 5-phosphate. D-Ribulose 5-phosphate <=> D-Xylulose 5-phosphate (R01529, EC 5.1.3.1). Catalysed by ribulose-phosphate 3-epimerase: RPE (102169810).
(5) D-Ribulose 5-phosphate <=> D-Ribose 5-phosphate. D-Ribose 5-phosphate <=> D-Ribulose 5-phosphate (R01056, EC 5.3.1.6). Catalysed by ribose 5-phosphate isomerase A: RPIA (102185282).

Reaction sequence 4
(1) Oxaloacetate + Acetyl-CoA => Citrate. Citrate + CoA <=> Acetyl-CoA + H2O + Oxaloacetate (R00351, EC 2.3.3.1). Catalysed by citrate synthase: CS (102168803).
(2) Citrate => Isocitrate. Citrate <=> cis-Aconitate + H2O (R01325, EC 4.2.1.3). Catalysed by aconitate hydratase: ACO1 (102184057), ACO2 (102190495). Then: Isocitrate <=> cis-Aconitate + H2O (R01900, EC 4.2.1.3). Catalysed by aconitate hydratase: ACO1, ACO2. Alternatively: Citrate <=> Isocitrate (R01324, EC 4.2.1.3). Catalysed by aconitate hydratase: ACO1, ACO2.
(3) Isocitrate => 2-Oxoglutarate. Isocitrate + NADP+ <=> Oxalosuccinate + NADPH + H+ (R01899, EC 1.1.1.42). Catalysed by isocitrate dehydrogenase: IDH2 (102168943), IDH1 (102190002). Then: Oxalosuccinate <=> 2-Oxoglutarate + CO2 (R00268, EC 1.1.1.42). Catalysed by isocitrate dehydrogenase: IDH2, IDH1. Alternatively: Isocitrate + NADP+ <=> 2-Oxoglutarate + CO2 + NADPH + H+ (R00267, EC 1.1.1.42). Catalysed by isocitrate dehydrogenase: IDH2, IDH1. Alternatively: Isocitrate + NAD+ <=> 2-Oxoglutarate + CO2 + NADH + H+ (R00709, EC 1.1.1.41). Catalysed by isocitrate dehydrogenase (NAD+): IDH3B (102172823), IDH3G (102181480), IDH3A (102181902).

Reaction sequence 5
(1) 3-Phospho-D-glycerate <=> 3-Phosphonooxypyruvate. 3-Phospho-D-glycerate + NAD+ <=> 3-Phosphonooxypyruvate + NADH + H+ (R01513, EC 1.1.1.95). Catalysed by D-3-phosphoglycerate dehydrogenase / 2-oxoglutarate reductase: PHGDH (102178128).
(2) 3-Phosphonooxypyruvate <=> O-Phospho-L-serine. O-Phospho-L-serine + 2-Oxoglutarate <=> 3-Phosphonooxypyruvate + L-Glutamate (R04173, EC 2.6.1.52). Catalysed by phosphoserine aminotransferase: PSAT1 (102190784).
(3) O-Phospho-L-serine => L-Serine. O-Phospho-L-serine + H2O <=> L-Serine + Orthophosphate (R00582, EC 3.1.3.3). Catalysed by phosphoserine phosphatase: PSPH (102184397).

Reaction sequence 6
(1) L-Glutamate => L-Glutamyl 5-phosphate. ATP + L-Glutamate <=> ADP + L-Glutamyl 5-phosphate (R00239, EC 2.7.2.11). Catalysed by delta-1-pyrroline-5-carboxylate synthetase: ALDH18A1 (102188107).
(2) L-Glutamyl 5-phosphate => L-Glutamate 5-semialdehyde. L-Glutamate 5-semialdehyde + Orthophosphate + NADP+ <=> L-Glutamyl 5-phosphate + NADPH + H+ (R03313, EC 1.2.1.41). Catalysed by delta-1-pyrroline-5-carboxylate synthetase: ALDH18A1.
(3) L-Glutamate 5-semialdehyde => (S)-1-Pyrroline-5-carboxylate. L-Glutamate 5-semialdehyde <=> (S)-1-Pyrroline-5-carboxylate + H2O (R03314). Non-enzymatic.
(4) (S)-1-Pyrroline-5-carboxylate => L-Proline. L-Proline + NADP+ <=> (S)-1-Pyrroline-5-carboxylate + NADPH + H+ (R01251, EC 1.5.1.2). Catalysed by pyrroline-5-carboxylate reductase: PYCR2 (102183713), PYCR3 (102184075), PYCR1 (102191174).

Reaction sequence 7
(1) L-Serine + L-Homocysteine => L-Cystathionine. L-Serine + L-Homocysteine <=> L-Cystathionine + H2O (R01290, EC 4.2.1.22). Catalysed by cystathionine beta-synthase: CBS (102184667).
(2) L-Cystathionine => L-Cysteine. L-Cystathionine + H2O <=> L-Cysteine + Ammonia + 2-Oxobutanoate (R01001, EC 4.4.1.1). Catalysed by cystathionine gamma-lyase: CTH (102172231).

Further reactions
3-Methyl-2-oxobutanoic acid <=> L-Valine. L-Valine + 2-Oxoglutarate <=> 3-Methyl-2-oxobutanoic acid + L-Glutamate (R01214, EC 2.6.1.42). Catalysed by branched-chain amino acid aminotransferase: BCAT1 (102174196), BCAT2 (102186149).
(S)-3-Methyl-2-oxopentanoic acid <=> L-Isoleucine. L-Isoleucine + 2-Oxoglutarate <=> (S)-3-Methyl-2-oxopentanoic acid + L-Glutamate (R02199, EC 2.6.1.42). Catalysed by branched-chain amino acid aminotransferase: BCAT1, BCAT2.
L-Homocysteine => L-Methionine. 5-Methyltetrahydrofolate + L-Homocysteine <=> Tetrahydrofolate + L-Methionine (R00946, EC 2.1.1.13). Catalysed by 5-methyltetrahydrofolate--homocysteine methyltransferase: MTR (102172599).
L-Glutamate => N-Acetyl-L-glutamate. Acetyl-CoA + L-Glutamate <=> CoA + N-Acetyl-L-glutamate (R00259, EC 2.3.1.1). Catalysed by N-acetylglutamate synthase: NAGS (102185952).
L-Threonine => 2-Oxobutanoate. L-Threonine <=> 2-Oxobutanoate + Ammonia (R00996, EC 4.3.1.19). Catalysed by L-serine/L-threonine ammonia-lyase: SDSL (102187342), SDS (102187618).
L-Methionine => S-Adenosyl-L-methionine. Orthophosphate + Diphosphate + S-Adenosyl-L-methionine <=> ATP + L-Methionine + H2O (R00177, EC 2.5.1.6). Catalysed by S-adenosylmethionine synthetase: MAT2A (102170704), MAT1A (102176585), MAT2B (102186305).
N-Acetylornithine => L-Ornithine. N-Acetylornithine + H2O <=> Acetate + L-Ornithine (R00669, EC 3.5.1.14). Catalysed by aminoacylase: ACY1 (102173979).
D-Fructose 6-phosphate <=> D-Fructose 1,6-bisphosphate. ATP + D-Fructose 6-phosphate <=> ADP + D-Fructose 1,6-bisphosphate (R00756, EC 2.7.1.11). Catalysed by 6-phosphofructokinase 1: PFKM (102186091), 102187810, PFKP (102190144).
D-Fructose 1,6-bisphosphate <=> D-Glyceraldehyde 3-phosphate. D-Fructose 1,6-bisphosphate <=> Glycerone phosphate + D-Glyceraldehyde 3-phosphate (R01068, EC 4.1.2.13). Catalysed by fructose-bisphosphate aldolase, class I: ALDOB (102175765), ALDOA (102187016), ALDOC (102187622).
Phenylpyruvate => L-Phenylalanine. L-Phenylalanine + 2-Oxoglutarate <=> Phenylpyruvate + L-Glutamate (R00694, EC 2.6.1.1). Catalysed by aspartate aminotransferase, cytoplasmic: GOT1 (100861063), GOT1L1 (102186370); aspartate aminotransferase, mitochondrial: GOT2 (102168850).
3-(4-Hydroxyphenyl)pyruvate => L-Tyrosine. L-Tyrosine + 2-Oxoglutarate <=> 3-(4-Hydroxyphenyl)pyruvate + L-Glutamate (R00734, EC 2.6.1.1). Catalysed by aspartate aminotransferase, cytoplasmic: GOT1, GOT1L1; aspartate aminotransferase, mitochondrial: GOT2.
D-Ribose 5-phosphate => 5-Phospho-alpha-D-ribose 1-diphosphate. ATP + D-Ribose 5-phosphate <=> AMP + 5-Phospho-alpha-D-ribose 1-diphosphate (R01049, EC 2.7.6.1). Catalysed by ribose-phosphate pyrophosphokinase: PRPS2 (102171699), 102173923, PRPS1L1 (102180994).
Pyruvate => Oxaloacetate. ATP + Pyruvate + HCO3- <=> ADP + Orthophosphate + Oxaloacetate (R00344, EC 6.4.1.1). Catalysed by pyruvate carboxylase: PC (102179922).
L-Aspartate <=> Oxaloacetate. L-Aspartate + 2-Oxoglutarate <=> Oxaloacetate + L-Glutamate (R00355, EC 2.6.1.1). Catalysed by aspartate aminotransferase, cytoplasmic: GOT1, GOT1L1; aspartate aminotransferase, mitochondrial: GOT2.
L-Aspartate => L-Asparagine. ATP + L-Aspartate + L-Glutamine + H2O <=> AMP + Diphosphate + L-Asparagine + L-Glutamate (R00578, EC 6.3.5.4). Catalysed by asparagine synthase (glutamine-hydrolysing): ASNS (102168601).
L-Glutamate => L-Glutamine. ATP + L-Glutamate + Ammonia <=> ADP + Orthophosphate + L-Glutamine (R00253, EC 6.3.1.2). Catalysed by glutamine synthetase: GLUL (102191069).
L-Threonine <=> Glycine. L-Threonine <=> Glycine + Acetaldehyde (R00751, EC 4.1.2.48). Catalysed by threonine aldolase: 102179594.
Glycine <=> L-Serine. 5,10-Methylenetetrahydrofolate + Glycine + H2O <=> Tetrahydrofolate + L-Serine (R00945, EC 2.1.2.1). Catalysed by glycine hydroxymethyltransferase: SHMT1 (102168386), SHMT2 (102179919).
L-Serine => Pyruvate. L-Serine <=> Pyruvate + Ammonia (R00220, EC 4.3.1.17, 4.3.1.19). Catalysed by L-serine/L-threonine ammonia-lyase: SDSL, SDS.
2-Oxoglutarate <=> L-Glutamate. L-Alanine + 2-Oxoglutarate <=> Pyruvate + L-Glutamate (R00258, EC 2.6.1.2). Catalysed by alanine transaminase: GPT2 (102173681), GPT (102175221).
(S)-1-Pyrroline-5-carboxylate => L-Proline. L-Proline + NAD+ <=> (S)-1-Pyrroline-5-carboxylate + NADH + H+ (R01248, EC 1.5.1.2). Catalysed by pyrroline-5-carboxylate reductase: PYCR2, PYCR3, PYCR1.
L-Phenylalanine => L-Tyrosine. Tetrahydrobiopterin + L-Phenylalanine + Oxygen <=> Dihydrobiopterin + L-Tyrosine + H2O (R01795, EC 1.14.16.1). Catalysed by phenylalanine-4-hydroxylase: PAH (102178605).
L-Leucine <=> 4-Methyl-2-oxopentanoate. L-Leucine + 2-Oxoglutarate <=> 4-Methyl-2-oxopentanoate + L-Glutamate (R01090, EC 2.6.1.42). Catalysed by branched-chain amino acid aminotransferase: BCAT1, BCAT2.

Name of this pathway: Biosynthesis of amino acids - Capra hircus (goat)
KEGG pathway chx01230
Class: Pathway map

This map presents a modular architecture of the biosynthesis pathways of twenty amino acids, which may be viewed as consisting of the core part and its extensions. The core part is the KEGG module for conversion of three-carbon compounds from glyceraldehyde-3P to pyruvate, together with the pathways around serine and glycine. This KEGG module is the most conserved one in the KEGG MODULE database and is found in almost all the completely sequenced genomes. The extensions are the pathways containing the reaction modules RM001, RM033, RM032, and RM002 for biosynthesis of branched-chain amino acids (left) and basic amino acids (bottom), and the pathways for biosynthesis of histidine and aromatic amino acids (top right). It is interesting to note that the so-called essential amino acids that cannot be synthesized in human and other organisms generally appear in these extensions. Furthermore, the bottom extension of basic amino acids appears to be most divergent containing multiple pathways for lysine biosynthesis and multiple gene sets for arginine biosynthesis.

Modules complete in this genome
Serine biosynthesis, glycerate-3P => serine (M00020)
Urea cycle (M00029)
Cysteine biosynthesis, homocysteine + serine => cysteine (M00338)
Citrate cycle, first carbon oxidation, oxaloacetate => 2-oxoglutarate (M00010)
Glycolysis, core module involving three-carbon compounds (M00002)
PRPP biosynthesis, ribose-5P => PRPP (M00005)
Pentose phosphate pathway, non-oxidative phase, fructose-6P => ribose-5P (M00007)
Proline biosynthesis, glutamate => proline (M00015)
Arginine biosynthesis, ornithine => arginine (M00844)
